Organism: Homo sapiens
Category: Metabolic

Description:
A triglyceride (TG, triacylglycerol, TAG, or triacylglyceride) is an ester derived from glycerol and three fatty acids. Triglycerides are the main constituents of body fat in humans and other animals, as well as vegetable fat. They are also present in the blood to enable the bidirectional transference of adipose fat and blood glucose from the liver, and are a major component of human skin oils. (Wikipedia) De novo biosynthesis of triglycerides is also known as the phosphatidic acid pathway, and it is mainly associated with the liver and adipose tissue. All membrane-localized enzymes are coloured dark green in the image. First, dihydroxyacetone phosphate (or glycerone phosphate) from glycolysis is used by the cytosolic enzyme glycerol-3-phosphate dehydrogenase [NAD(+)] to synthesize sn-glycerol 3-phosphate. Second, the mitochondrial outer membrane enzyme glycerol-3-phosphate acyltransferase esterifies an acyl-group to the sn-1 position of sn-glycerol 3-phosphate to form 1-acyl-sn-glycerol 3-phosphate (lysophosphatidic acid or LPA). The next three steps are localized to the endoplasmic reticulum membrane. The enzyme 1-acyl-sn-glycerol-3-phosphate acyltransferase converts LPA into phosphatidic acid (1,2-diacyl-sn-glycerol 3-phosphate) by esterifying an acyl-group to the sn-2 position of the glycerol backbone. Next, magnesium-dependent phosphatidate phosphatase catalyzes the conversion of phosphatidic acid into diacylglycerol. Last, the enzyme diacylglycerol O-acyltransferase synthesizes triacylglycerol from diacylglycerol and a fatty acyl-CoA.

Steps:
1. NADH + Dihydroxyacetone phosphate + Hydrogen Ion => NAD + Glycerol 3-phosphate; enzyme: Glycerol-3-phosphate dehydrogenase [NAD(+)], cytoplasmic (GPD1)
2. Isoeicosanoyl-CoA + Glycerol 3-phosphate => Coenzyme A + LPA(i-20:0/0:0); enzyme: Glycerol-3-phosphate acyltransferase 1, mitochondrial (GPAM)
3. LPA(i-20:0/0:0) + Palmityl-CoA => Coenzyme A + PA(i-20:0/16:0); enzyme: 1-acyl-sn-glycerol-3-phosphate acyltransferase alpha (AGPAT1)
4. PA(i-20:0/16:0) + Water => DG(i-20:0/16:0/0:0) + Phosphate; enzyme: Phosphatidate phosphatase LPIN1 (LPIN1)
5. Isopentadecanoyl-CoA + DG(i-20:0/16:0/0:0) => Coenzyme A + TG(i-20:0/16:0/i-15:0); enzyme: Diacylglycerol O-acyltransferase 1 (DGAT1)

Linked pathways:
Glycolysis via Dihydroxyacetone phosphate

Proteins:
Glycerol-3-phosphate acyltransferase 1, mitochondrial (GPAM, Q9HCL2); Glycerol-3-phosphate dehydrogenase [NAD(+)], cytoplasmic (GPD1, P21695); 1-acyl-sn-glycerol-3-phosphate acyltransferase alpha (AGPAT1, Q99943); Diacylglycerol O-acyltransferase 1 (DGAT1, O75907); Phosphatidate phosphatase LPIN1 (LPIN1, Q14693)

Metabolites:
Coenzyme A; DG(i-20:0/16:0/0:0); Dihydroxyacetone phosphate; Glycerol 3-phosphate; Hydrogen Ion; Isoeicosanoyl-CoA; Isopentadecanoyl-CoA; LPA(i-20:0/0:0); NAD; NADH; PA(i-20:0/16:0); Palmityl-CoA; Phosphate; TG(i-20:0/16:0/i-15:0); Water

References:
PMID 18238778, PMID 21873652, PMID 16214399, PMID 8944226, PMID 24549054, PMID 7772607, PMID 14702039, PMID 17974005

Pathway: De Novo Triacylglycerol Biosynthesis TG(i-20:0/16:0/i-15:0) (SMP0040003, PW040907)